JX_bin_39_pep (JianfengLiu1/Biohydrogen_GEMs_iMeta): Cell Envelope Biosynthesis
Organism: an organism or community that the file does not name
35 reactions and 15 genes.
The model file names no subsystems; reactions are grouped by the subsystem or pathway that their identifiers have in BiGG, VMH, KEGG or MetaCyc, so a group may be only a fragment of its pathway.

- (R)-3-Hydroxyoctanoyl-[acyl-carrier protein] => H2O + Trans-Oct-2-enoyl-[acyl-carrier protein] in the cytosol. 3-hydroxyacyl-[acyl-carrier-protein] dehydratase (n-C8:0) (EC 2.3.1.-, 2.3.1.85, 2.3.1.86, 4.2.1.58, 4.2.1.59, 4.2.1.61), no gene assigned.
- H+ + NADH + Trans-Oct-2-enoyl-[acyl-carrier protein] => NAD+ + Octanoyl-ACP (n-C8:0ACP) in the cytosol. Enoyl-[acyl-carrier-protein] reductase (NADH) (n-C8:0) (EC 2.3.1.-), encoded by JX_bin_39_GM000910.
- H2O + Octanoyl-ACP (n-C8:0ACP) => Acyl carrier protein + H+ + Octanoate (n-C8:0) in the cytosol. Fatty-acyl-ACP hydrolase (EC 3.1.2.21), no gene assigned.
- Acyl carrier protein + ATP + Tetradecenoate (n-C14:1) => AMP + Diphosphate + Cis-tetradec-7-enoyl-[acyl-carrier protein] (n-C14:1) in the cytosol. Acyl-[acyl-carrier-protein] synthetase  (n-C14:1) (EC 6.2.1.20), no gene assigned.
- Acyl carrier protein + ATP + Hexadecenoate (n-C16:1) => AMP + Cis-hexadec-9-enoyl-[acyl-carrier protein] (n-C16:1) + Diphosphate in the cytosol. Acyl-[acyl-carrier-protein] synthetase  (n-C16:1), no gene assigned.
- Acyl carrier protein + ATP + Dodecanoate (n-C12:0) => AMP + Dodecanoyl-ACP (n-C12:0ACP) + Diphosphate in the cytosol. Acyl-[acyl-carrier-protein] synthetase  (n-C12:0) (EC 6.2.1.), no gene assigned.
- 2 D-Alanine + ATP <=> ADP + D-Alanyl-D-alanine + H+ + Phosphate in the cytosol. D-alanine-D-alanine ligase (reversible) (EC 6.3.2.4), encoded by JX_bin_39_GM000344.
- D-Alanyl-D-alanine + ATP + UDP-N-acetylmuramoyl-L-alanyl-D-gamma-glutamyl-meso-2,6-diaminopimelate => ADP + H+ + Phosphate + UDP-N-acetylmuramoyl-L-alanyl-D-glutamyl-meso-2,6-diaminopimeloyl-D-alanyl-D-alanine in the cytosol. UDP-N-acetylmuramoyl-L-alanyl-D-glutamyl-meso-2,6-diaminopimeloyl-D-alanyl-D-alanine synthetase (EC 6.3.2.10), encoded by JX_bin_39_GM000427.
- Undecaprenyl phosphate + UDP-N-acetylmuramoyl-L-alanyl-D-glutamyl-meso-2,6-diaminopimeloyl-D-alanyl-D-alanine => Undecaprenyl-diphospho-N-acetylmuramoyl-L-alanyl-D-glutamyl-meso-2,6-diaminopimeloyl-D-alanyl-D-alanine + UMP in the cytosol. Phospho-N-acetylmuramoyl-pentapeptide-transferase (meso-2,6-diaminopimelate) (EC 2.7.8.13), encoded by JX_bin_39_GM000044.
- UDP-N-acetyl-D-glucosamine + Undecaprenyl-diphospho-N-acetylmuramoyl-L-alanyl-D-glutamyl-meso-2,6-diaminopimeloyl-D-alanyl-D-alanine => H+ + Undecaprenyl-diphospho-N-acetylmuramoyl-(N-acetylglucosamine)-L-ala-D-glu-meso-2,6-diaminopimeloyl-D-ala-D-ala + UDP in the cytosol. UDP-N-acetylglucosamine-N-acetylmuramyl-(pentapeptide)pyrophosphoryl-undecaprenol N-acetylglucosamine transferase (EC 2.4.1.227), encoded by JX_bin_39_GM000191 or JX_bin_39_GM000931.
- ATP [cytosol] + CoA [cytosol] + Dodecanoate (n-C12:0) [periplasm] + H+ [periplasm] => AMP [cytosol] + Dodecanoyl-CoA (n-C12:0CoA) [cytosol] + H+ [cytosol] + Diphosphate [cytosol]. Fatty-acid-CoA ligase (dodecanoate transport via vectoral Co-A coupling), encoded by JX_bin_39_GM000567.
- Dodecanoyl-CoA (n-C12:0CoA) + H2O => CoA + Dodecanoate (n-C12:0) + H+ in the cytosol. Fatty-acid-CoA thioesterase (dodecanoate) (EC 3.1.2.2), no gene assigned.
- ATP [cytosol] + CoA [cytosol] + H+ [periplasm] + Tetradecanoate (n-C14:0) [periplasm] => AMP [cytosol] + H+ [cytosol] + Diphosphate [cytosol] + Tetradecanoyl-CoA (n-C14:0CoA) [cytosol]. Fatty-acid-CoA ligase (tetradecanoate transport via vectoral Co-A coupling), encoded by JX_bin_39_GM000567.
- H2O + Tetradecanoyl-CoA (n-C14:0CoA) => CoA + H+ + Tetradecanoate (n-C14:0) in the cytosol. Fatty-acid-CoA thioesterase (tetradecanoate) (EC 3.1.2.2), no gene assigned.
- ATP [cytosol] + CoA [cytosol] + H+ [periplasm] + Tetradecenoate (n-C14:1) [periplasm] => AMP [cytosol] + H+ [cytosol] + Diphosphate [cytosol] + Tetradecenoyl-CoA (n-C14:1CoA) [cytosol]. Fatty-acid-CoA ligase (tetradecenoate transport via vectoral Co-A coupling), encoded by JX_bin_39_GM000567.
- ATP [cytosol] + CoA [cytosol] + H+ [periplasm] + Hexadecanoate (n-C16:0) [periplasm] => AMP [cytosol] + H+ [cytosol] + Palmitoyl-CoA (n-C16:0CoA) [cytosol] + Diphosphate [cytosol]. Fatty-acid-CoA ligase (hexadecanoate transport via vectoral Co-A coupling), encoded by JX_bin_39_GM000567.
- H2O + Palmitoyl-CoA (n-C16:0CoA) => CoA + H+ + Hexadecanoate (n-C16:0) in the cytosol. Fatty-acid-CoA thioesterase (hexadecanoate) (EC 3.1.2.2, 3.1.2.22), no gene assigned.
- ATP [cytosol] + CoA [cytosol] + H+ [periplasm] + Hexadecenoate (n-C16:1) [periplasm] => AMP [cytosol] + H+ [cytosol] + Hexadecenoyl-CoA (n-C16:1CoA) [cytosol] + Diphosphate [cytosol]. Fatty-acid-CoA ligase (hexadecenoate transport via vectoral Co-A coupling), encoded by JX_bin_39_GM000567.
- H2O + Hexadecenoyl-CoA (n-C16:1CoA) => CoA + H+ + Hexadecenoate (n-C16:1) in the cytosol. Fatty-acid-CoA thioesterase (hexadecenoate), no gene assigned.
- ATP [cytosol] + CoA [cytosol] + H+ [periplasm] + Octadecanoate (n-C18:0) [periplasm] => AMP [cytosol] + H+ [cytosol] + Diphosphate [cytosol] + Stearoyl-CoA (n-C18:0CoA) [cytosol]. Fatty-acid-CoA ligase (octadecanoate transport via vectoral Co-A coupling), encoded by JX_bin_39_GM000567.
- ATP [cytosol] + CoA [cytosol] + H+ [periplasm] + Octadecenoate (n-C18:1) [periplasm] => AMP [cytosol] + H+ [cytosol] + Octadecenoyl-CoA (n-C18:1CoA) [cytosol] + Diphosphate [cytosol]. Fatty-acid-CoA ligase (octadecenoate transport via vectoral Co-A coupling), encoded by JX_bin_39_GM000567.
- H2O + Octadecenoyl-CoA (n-C18:1CoA) => CoA + H+ + Octadecenoate (n-C18:1) in the cytosol. Fatty-acid-CoA thioesterase (octadecenoate), no gene assigned.
- ATP [cytosol] + CoA [cytosol] + H+ [periplasm] + Hexanoate (n-C6:0) [periplasm] => AMP [cytosol] + H+ [cytosol] + Hexanoyl-CoA (n-C6:0CoA) [cytosol] + Diphosphate [cytosol]. Fatty-acid-CoA ligase (hexanoate transport via vectoral Co-A coupling), encoded by JX_bin_39_GM000567.
- Acetyl-CoA + D-Glucosamine 1-phosphate => N-Acetyl-D-glucosamine 1-phosphate + CoA + H+ in the cytosol. Glucosamine-1-phosphate N-acetyltransferase (EC 2.3.1.157, 2.3.1.4), encoded by JX_bin_39_GM001077.
- N-Acetyl-D-glucosamine 1-phosphate + H+ + UTP => Diphosphate + UDP-N-acetyl-D-glucosamine in the cytosol. UDP-N-acetylglucosamine diphosphorylase (EC 2.7.7.23), encoded by JX_bin_39_GM001077.
- Phosphoenolpyruvate + UDP-N-acetyl-D-glucosamine => Phosphate + UDP-N-acetyl-3-O-(1-carboxyvinyl)-D-glucosamine in the cytosol. UDP-N-acetylglucosamine 1-carboxyvinyltransferase (EC 2.5.1.7), encoded by JX_bin_39_GM000036 or JX_bin_39_GM000178.
- D-Fructose 6-phosphate + L-Glutamine => D-Glucosamine 6-phosphate + L-Glutamate in the cytosol. Glutamine-fructose-6-phosphate transaminase (EC 2.6.1.16), encoded by JX_bin_39_GM000866.
- D-Glucosamine 1-phosphate <=> D-Glucosamine 6-phosphate in the cytosol. Phosphoglucosamine mutase (EC 5.4.2.10), encoded by JX_bin_39_GM000062.
- D-Glutamate <=> L-Glutamate in the cytosol. Glutamate racemase (EC 5.1.1.3), encoded by JX_bin_39_GM000143.
- L-Alanine + ATP + UDP-N-acetylmuramate => ADP + H+ + Phosphate + UDP-N-acetylmuramoyl-L-alanine in the cytosol. UDP-N-acetylmuramoyl-L-alanine synthetase (EC 6.3.2.8), no gene assigned.
- ATP + D-Glutamate + UDP-N-acetylmuramoyl-L-alanine => ADP + H+ + Phosphate + UDP-N-acetylmuramoyl-L-alanyl-D-glutamate in the cytosol. UDP-N-acetylmuramoyl-L-alanyl-D-glutamate synthetase (EC 6.3.2.9), no gene assigned.
- Meso-2,6-Diaminoheptanedioate + ATP + UDP-N-acetylmuramoyl-L-alanyl-D-glutamate => ADP + H+ + Phosphate + UDP-N-acetylmuramoyl-L-alanyl-D-gamma-glutamyl-meso-2,6-diaminopimelate in the cytosol. UDP-N-acetylmuramoyl-L-alanyl-D-glutamyl-meso-2,6-diaminopimelate synthetase (EC 6.3.2.13), encoded by JX_bin_39_GM000070.
- H2O + Undecaprenyl diphosphate => H+ + Phosphate + Undecaprenyl phosphate in the cytosol. Undecaprenyl-diphosphatase, encoded by JX_bin_39_GM000322.
- H2O + Undecaprenyl diphosphate => H+ + Phosphate + Undecaprenyl phosphate in the extracellular space. Undecaprenyl-diphosphatase (periplasm), encoded by JX_bin_39_GM000322.
- Undecaprenyl phosphate [extracellular space] => Undecaprenyl phosphate [cytosol]. Undecaprenyl phosphate transport (external to cytoplasm), no gene assigned.